ecYeastGEM_HiT (SysBioChalmers/workshops): Glycerolipid metabolism (part 3 of 7)
Organism: Saccharomyces cerevisiae S288C
731 reactions and 29 genes.

reaction | equation | compartment | EC | gene rule | PMID
r_2973No1: PC (1-16:1, 2-16:1) diacylglycerol (1-18:1, 2-16:1) acyltransferase, ER membrane (No1) | diglyceride (1-18:1, 2-16:1) [endoplasmic reticulum membrane] + phosphatidylcholine (1-16:1, 2-16:1) [endoplasmic reticulum membrane] + 0.080221 prot_P40345 [cytoplasm] => triglyceride (1-18:1, 2-16:1, 3-16:1) [endoplasmic reticulum membrane] + 1-acylglycerophosphocholine (16:1) [endoplasmic reticulum membrane] | several | - | LRO1 [YNR008W] | -
r_2975_REVNo1: PC (1-18:1, 2-16:1) diacylglycerol (1-18:1, 2-16:1) acyltransferase, ER membrane (reversible) (No1) | triglyceride (1-18:1, 2-16:1, 3-16:1) [endoplasmic reticulum membrane] + 1-acylglycerophosphocholine (18:1) [endoplasmic reticulum membrane] + 0.080221 prot_P40345 [cytoplasm] => diglyceride (1-18:1, 2-16:1) [endoplasmic reticulum membrane] + phosphatidylcholine (1-18:1, 2-16:1) [endoplasmic reticulum membrane] | several | - | LRO1 [YNR008W] | -
r_2974No1: PC (1-18:0, 2-16:1) diacylglycerol (1-18:1, 2-16:1) acyltransferase, ER membrane (No1) | diglyceride (1-18:1, 2-16:1) [endoplasmic reticulum membrane] + phosphatidylcholine (1-18:0, 2-16:1) [endoplasmic reticulum membrane] + 0.080221 prot_P40345 [cytoplasm] => triglyceride (1-18:1, 2-16:1, 3-16:1) [endoplasmic reticulum membrane] + 1-acylglycerophosphocholine (18:0) [endoplasmic reticulum membrane] | several | - | LRO1 [YNR008W] | -
r_2978_REVNo1: PC (1-18:0, 2-18:1) diacylglycerol (1-18:1, 2-16:1) acyltransferase, ER membrane (reversible) (No1) | triglyceride (1-18:1, 2-16:1, 3-18:1) [endoplasmic reticulum membrane] + 1-acylglycerophosphocholine (18:0) [endoplasmic reticulum membrane] + 0.080221 prot_P40345 [cytoplasm] => diglyceride (1-18:1, 2-16:1) [endoplasmic reticulum membrane] + phosphatidylcholine (1-18:0, 2-18:1) [endoplasmic reticulum membrane] | several | - | LRO1 [YNR008W] | -
r_2975No1: PC (1-18:1, 2-16:1) diacylglycerol (1-18:1, 2-16:1) acyltransferase, ER membrane (No1) | diglyceride (1-18:1, 2-16:1) [endoplasmic reticulum membrane] + phosphatidylcholine (1-18:1, 2-16:1) [endoplasmic reticulum membrane] + 0.080221 prot_P40345 [cytoplasm] => triglyceride (1-18:1, 2-16:1, 3-16:1) [endoplasmic reticulum membrane] + 1-acylglycerophosphocholine (18:1) [endoplasmic reticulum membrane] | several | - | LRO1 [YNR008W] | -
r_2979_REVNo1: PC (1-18:1, 2-18:1) diacylglycerol (1-18:1, 2-16:1) acyltransferase, ER membrane (reversible) (No1) | triglyceride (1-18:1, 2-16:1, 3-18:1) [endoplasmic reticulum membrane] + 1-acylglycerophosphocholine (18:1) [endoplasmic reticulum membrane] + 0.080221 prot_P40345 [cytoplasm] => diglyceride (1-18:1, 2-16:1) [endoplasmic reticulum membrane] + phosphatidylcholine (1-18:1, 2-18:1) [endoplasmic reticulum membrane] | several | - | LRO1 [YNR008W] | -
r_2976No1: PC (1-16:0, 2-18:1) diacylglycerol (1-18:1, 2-16:1) acyltransferase, ER membrane (No1) | diglyceride (1-18:1, 2-16:1) [endoplasmic reticulum membrane] + phosphatidylcholine (1-16:0, 2-18:1) [endoplasmic reticulum membrane] + 0.080221 prot_P40345 [cytoplasm] => triglyceride (1-18:1, 2-16:1, 3-18:1) [endoplasmic reticulum membrane] + 1-acylglycerophosphocholine (16:0) [endoplasmic reticulum membrane] | several | - | LRO1 [YNR008W] | -
r_2977_REVNo1: PC (1-16:1, 2-18:1) diacylglycerol (1-18:1, 2-16:1) acyltransferase, ER membrane (reversible) (No1) | triglyceride (1-18:1, 2-16:1, 3-18:1) [endoplasmic reticulum membrane] + 1-acylglycerophosphocholine (16:1) [endoplasmic reticulum membrane] + 0.080221 prot_P40345 [cytoplasm] => diglyceride (1-18:1, 2-16:1) [endoplasmic reticulum membrane] + phosphatidylcholine (1-16:1, 2-18:1) [endoplasmic reticulum membrane] | several | - | LRO1 [YNR008W] | -
r_2977No1: PC (1-16:1, 2-18:1) diacylglycerol (1-18:1, 2-16:1) acyltransferase, ER membrane (No1) | diglyceride (1-18:1, 2-16:1) [endoplasmic reticulum membrane] + phosphatidylcholine (1-16:1, 2-18:1) [endoplasmic reticulum membrane] + 0.080221 prot_P40345 [cytoplasm] => triglyceride (1-18:1, 2-16:1, 3-18:1) [endoplasmic reticulum membrane] + 1-acylglycerophosphocholine (16:1) [endoplasmic reticulum membrane] | several | - | LRO1 [YNR008W] | -
r_2981_REVNo1: PC (1-16:1, 2-16:1) diacylglycerol (1-16:0, 2-18:1) acyltransferase, ER membrane (reversible) (No1) | triglyceride (1-16:0, 2-18:1, 3-16:1) [endoplasmic reticulum membrane] + 1-acylglycerophosphocholine (16:1) [endoplasmic reticulum membrane] + 0.080221 prot_P40345 [cytoplasm] => diglyceride (1-16:0, 2-18:1) [endoplasmic reticulum membrane] + phosphatidylcholine (1-16:1, 2-16:1) [endoplasmic reticulum membrane] | several | - | LRO1 [YNR008W] | -
arm_r_2369: diacylglycerol acyltransferase (1-16:0, 2-18:1, 3-16:0), ER membrane (arm) | palmitoyl-CoA + diglyceride (1-16:0, 2-18:1) => pmet_r_2369 | endoplasmic reticulum membrane | - | ARE1 [YCR048W] or ARE2 [YNR019W] or DGA1 [YOR245C] | -
r_2369No1: diacylglycerol acyltransferase (1-16:0, 2-18:1, 3-16:0), ER membrane (No1) | 2.69e-08 prot_P25628 [cytoplasm] + pmet_r_2369 [endoplasmic reticulum membrane] => CoA [endoplasmic reticulum membrane] + triglyceride (1-16:0, 2-18:1, 3-16:0) [endoplasmic reticulum membrane] | several | - | ARE1 [YCR048W] | -
r_2369No2: diacylglycerol acyltransferase (1-16:0, 2-18:1, 3-16:0), ER membrane (No2) | 2.69e-08 prot_P53629 [cytoplasm] + pmet_r_2369 [endoplasmic reticulum membrane] => CoA [endoplasmic reticulum membrane] + triglyceride (1-16:0, 2-18:1, 3-16:0) [endoplasmic reticulum membrane] | several | - | ARE2 [YNR019W] | -
r_2369No3: diacylglycerol acyltransferase (1-16:0, 2-18:1, 3-16:0), ER membrane (No3) | 0.00030193 prot_Q08650 [cytoplasm] + pmet_r_2369 [endoplasmic reticulum membrane] => CoA [endoplasmic reticulum membrane] + triglyceride (1-16:0, 2-18:1, 3-16:0) [endoplasmic reticulum membrane] | several | - | DGA1 [YOR245C] | -
arm_r_2377: diacylglycerol acyltransferase (1-16:0, 2-18:1, 3-16:1), ER membrane (arm) | palmitoleoyl-CoA(4-) + diglyceride (1-16:0, 2-18:1) => pmet_r_2377 | endoplasmic reticulum membrane | - | ARE1 [YCR048W] or ARE2 [YNR019W] or DGA1 [YOR245C] | -
r_2377No1: diacylglycerol acyltransferase (1-16:0, 2-18:1, 3-16:1), ER membrane (No1) | 2.69e-08 prot_P25628 [cytoplasm] + pmet_r_2377 [endoplasmic reticulum membrane] => CoA [endoplasmic reticulum membrane] + triglyceride (1-16:0, 2-18:1, 3-16:1) [endoplasmic reticulum membrane] | several | - | ARE1 [YCR048W] | -
r_2916_REVNo1: PE (1-16:0, 2-16:1) diacylglycerol (1-16:0, 2-18:1) acyltransferase, ER membrane (reversible) (No1) | triglyceride (1-16:0, 2-18:1, 3-16:1) [endoplasmic reticulum membrane] + 1-acylglycerophosphoethanolamine (16:0) [endoplasmic reticulum membrane] + 0.080221 prot_P40345 [cytoplasm] => diglyceride (1-16:0, 2-18:1) [endoplasmic reticulum membrane] + phosphatidylethanolamine (1-16:0, 2-16:1) [endoplasmic reticulum membrane] | several | - | LRO1 [YNR008W] | -
arm_r_2385: diacylglycerol acyltransferase (1-16:0, 2-18:1, 3-18:0), ER membrane (arm) | stearoyl-CoA + diglyceride (1-16:0, 2-18:1) => pmet_r_2385 | endoplasmic reticulum membrane | - | ARE1 [YCR048W] or ARE2 [YNR019W] or DGA1 [YOR245C] | -
r_2385No1: diacylglycerol acyltransferase (1-16:0, 2-18:1, 3-18:0), ER membrane (No1) | 2.69e-08 prot_P25628 [cytoplasm] + pmet_r_2385 [endoplasmic reticulum membrane] => CoA [endoplasmic reticulum membrane] + triglyceride (1-16:0, 2-18:1, 3-18:0) [endoplasmic reticulum membrane] | several | - | ARE1 [YCR048W] | -
r_2385No2: diacylglycerol acyltransferase (1-16:0, 2-18:1, 3-18:0), ER membrane (No2) | 2.69e-08 prot_P53629 [cytoplasm] + pmet_r_2385 [endoplasmic reticulum membrane] => CoA [endoplasmic reticulum membrane] + triglyceride (1-16:0, 2-18:1, 3-18:0) [endoplasmic reticulum membrane] | several | - | ARE2 [YNR019W] | -
r_2385No3: diacylglycerol acyltransferase (1-16:0, 2-18:1, 3-18:0), ER membrane (No3) | 0.00030193 prot_Q08650 [cytoplasm] + pmet_r_2385 [endoplasmic reticulum membrane] => CoA [endoplasmic reticulum membrane] + triglyceride (1-16:0, 2-18:1, 3-18:0) [endoplasmic reticulum membrane] | several | - | DGA1 [YOR245C] | -
arm_r_2393: diacylglycerol acyltransferase (1-16:0, 2-18:1, 3-18:1), ER membrane (arm) | oleoyl-CoA + diglyceride (1-16:0, 2-18:1) => pmet_r_2393 | endoplasmic reticulum membrane | - | ARE1 [YCR048W] or ARE2 [YNR019W] or DGA1 [YOR245C] | -
r_2393No1: diacylglycerol acyltransferase (1-16:0, 2-18:1, 3-18:1), ER membrane (No1) | 2.69e-08 prot_P25628 [cytoplasm] + pmet_r_2393 [endoplasmic reticulum membrane] => CoA [endoplasmic reticulum membrane] + triglyceride (1-16:0, 2-18:1, 3-18:1) [endoplasmic reticulum membrane] | several | - | ARE1 [YCR048W] | -
r_2920_REVNo1: PE (1-16:0, 2-18:1) diacylglycerol (1-16:0, 2-18:1) acyltransferase, ER membrane (reversible) (No1) | triglyceride (1-16:0, 2-18:1, 3-18:1) [endoplasmic reticulum membrane] + 1-acylglycerophosphoethanolamine (16:0) [endoplasmic reticulum membrane] + 0.080221 prot_P40345 [cytoplasm] => diglyceride (1-16:0, 2-18:1) [endoplasmic reticulum membrane] + phosphatidylethanolamine (1-16:0, 2-18:1) [endoplasmic reticulum membrane] | several | - | LRO1 [YNR008W] | -
r_2916No1: PE (1-16:0, 2-16:1) diacylglycerol (1-16:0, 2-18:1) acyltransferase, ER membrane (No1) | diglyceride (1-16:0, 2-18:1) [endoplasmic reticulum membrane] + phosphatidylethanolamine (1-16:0, 2-16:1) [endoplasmic reticulum membrane] + 0.080221 prot_P40345 [cytoplasm] => triglyceride (1-16:0, 2-18:1, 3-16:1) [endoplasmic reticulum membrane] + 1-acylglycerophosphoethanolamine (16:0) [endoplasmic reticulum membrane] | several | - | LRO1 [YNR008W] | -
r_2917_REVNo1: PE (1-16:1, 2-16:1) diacylglycerol (1-16:0, 2-18:1) acyltransferase, ER membrane (reversible) (No1) | triglyceride (1-16:0, 2-18:1, 3-16:1) [endoplasmic reticulum membrane] + 1-acylglycerophosphoethanolamine (16:1) [endoplasmic reticulum membrane] + 0.080221 prot_P40345 [cytoplasm] => diglyceride (1-16:0, 2-18:1) [endoplasmic reticulum membrane] + phosphatidylethanolamine (1-16:1, 2-16:1) [endoplasmic reticulum membrane] | several | - | LRO1 [YNR008W] | -
r_2917No1: PE (1-16:1, 2-16:1) diacylglycerol (1-16:0, 2-18:1) acyltransferase, ER membrane (No1) | diglyceride (1-16:0, 2-18:1) [endoplasmic reticulum membrane] + phosphatidylethanolamine (1-16:1, 2-16:1) [endoplasmic reticulum membrane] + 0.080221 prot_P40345 [cytoplasm] => triglyceride (1-16:0, 2-18:1, 3-16:1) [endoplasmic reticulum membrane] + 1-acylglycerophosphoethanolamine (16:1) [endoplasmic reticulum membrane] | several | - | LRO1 [YNR008W] | -
r_2918_REVNo1: PE (1-18:0, 2-16:1) diacylglycerol (1-16:0, 2-18:1) acyltransferase, ER membrane (reversible) (No1) | triglyceride (1-16:0, 2-18:1, 3-16:1) [endoplasmic reticulum membrane] + 1-acylglycerophosphoethanolamine (18:0) [endoplasmic reticulum membrane] + 0.080221 prot_P40345 [cytoplasm] => diglyceride (1-16:0, 2-18:1) [endoplasmic reticulum membrane] + phosphatidylethanolamine (1-18:0, 2-16:1) [endoplasmic reticulum membrane] | several | - | LRO1 [YNR008W] | -
r_2918No1: PE (1-18:0, 2-16:1) diacylglycerol (1-16:0, 2-18:1) acyltransferase, ER membrane (No1) | diglyceride (1-16:0, 2-18:1) [endoplasmic reticulum membrane] + phosphatidylethanolamine (1-18:0, 2-16:1) [endoplasmic reticulum membrane] + 0.080221 prot_P40345 [cytoplasm] => triglyceride (1-16:0, 2-18:1, 3-16:1) [endoplasmic reticulum membrane] + 1-acylglycerophosphoethanolamine (18:0) [endoplasmic reticulum membrane] | several | - | LRO1 [YNR008W] | -
r_2919_REVNo1: PE (1-18:1, 2-16:1) diacylglycerol (1-16:0, 2-18:1) acyltransferase, ER membrane (reversible) (No1) | triglyceride (1-16:0, 2-18:1, 3-16:1) [endoplasmic reticulum membrane] + 1-acylglycerophosphoethanolamine (18:1) [endoplasmic reticulum membrane] + 0.080221 prot_P40345 [cytoplasm] => diglyceride (1-16:0, 2-18:1) [endoplasmic reticulum membrane] + phosphatidylethanolamine (1-18:1, 2-16:1) [endoplasmic reticulum membrane] | several | - | LRO1 [YNR008W] | -
r_2919No1: PE (1-18:1, 2-16:1) diacylglycerol (1-16:0, 2-18:1) acyltransferase, ER membrane (No1) | diglyceride (1-16:0, 2-18:1) [endoplasmic reticulum membrane] + phosphatidylethanolamine (1-18:1, 2-16:1) [endoplasmic reticulum membrane] + 0.080221 prot_P40345 [cytoplasm] => triglyceride (1-16:0, 2-18:1, 3-16:1) [endoplasmic reticulum membrane] + 1-acylglycerophosphoethanolamine (18:1) [endoplasmic reticulum membrane] | several | - | LRO1 [YNR008W] | -
r_2980_REVNo1: PC (1-16:0, 2-16:1) diacylglycerol (1-16:0, 2-18:1) acyltransferase, ER membrane (reversible) (No1) | triglyceride (1-16:0, 2-18:1, 3-16:1) [endoplasmic reticulum membrane] + 1-acylglycerophosphocholine (16:0) [endoplasmic reticulum membrane] + 0.080221 prot_P40345 [cytoplasm] => diglyceride (1-16:0, 2-18:1) [endoplasmic reticulum membrane] + phosphatidylcholine (1-16:0, 2-16:1) [endoplasmic reticulum membrane] | several | - | LRO1 [YNR008W] | -
r_2920No1: PE (1-16:0, 2-18:1) diacylglycerol (1-16:0, 2-18:1) acyltransferase, ER membrane (No1) | diglyceride (1-16:0, 2-18:1) [endoplasmic reticulum membrane] + phosphatidylethanolamine (1-16:0, 2-18:1) [endoplasmic reticulum membrane] + 0.080221 prot_P40345 [cytoplasm] => triglyceride (1-16:0, 2-18:1, 3-18:1) [endoplasmic reticulum membrane] + 1-acylglycerophosphoethanolamine (16:0) [endoplasmic reticulum membrane] | several | - | LRO1 [YNR008W] | -
r_2921_REVNo1: PE (1-16:1, 2-18:1) diacylglycerol (1-16:0, 2-18:1) acyltransferase, ER membrane (reversible) (No1) | triglyceride (1-16:0, 2-18:1, 3-18:1) [endoplasmic reticulum membrane] + 1-acylglycerophosphoethanolamine (16:1) [endoplasmic reticulum membrane] + 0.080221 prot_P40345 [cytoplasm] => diglyceride (1-16:0, 2-18:1) [endoplasmic reticulum membrane] + phosphatidylethanolamine (1-16:1, 2-18:1) [endoplasmic reticulum membrane] | several | - | LRO1 [YNR008W] | -
r_2921No1: PE (1-16:1, 2-18:1) diacylglycerol (1-16:0, 2-18:1) acyltransferase, ER membrane (No1) | diglyceride (1-16:0, 2-18:1) [endoplasmic reticulum membrane] + phosphatidylethanolamine (1-16:1, 2-18:1) [endoplasmic reticulum membrane] + 0.080221 prot_P40345 [cytoplasm] => triglyceride (1-16:0, 2-18:1, 3-18:1) [endoplasmic reticulum membrane] + 1-acylglycerophosphoethanolamine (16:1) [endoplasmic reticulum membrane] | several | - | LRO1 [YNR008W] | -
r_2922_REVNo1: PE (1-18:0, 2-18:1) diacylglycerol (1-16:0, 2-18:1) acyltransferase, ER membrane (reversible) (No1) | triglyceride (1-16:0, 2-18:1, 3-18:1) [endoplasmic reticulum membrane] + 1-acylglycerophosphoethanolamine (18:0) [endoplasmic reticulum membrane] + 0.080221 prot_P40345 [cytoplasm] => diglyceride (1-16:0, 2-18:1) [endoplasmic reticulum membrane] + phosphatidylethanolamine (1-18:0, 2-18:1) [endoplasmic reticulum membrane] | several | - | LRO1 [YNR008W] | -
r_2922No1: PE (1-18:0, 2-18:1) diacylglycerol (1-16:0, 2-18:1) acyltransferase, ER membrane (No1) | diglyceride (1-16:0, 2-18:1) [endoplasmic reticulum membrane] + phosphatidylethanolamine (1-18:0, 2-18:1) [endoplasmic reticulum membrane] + 0.080221 prot_P40345 [cytoplasm] => triglyceride (1-16:0, 2-18:1, 3-18:1) [endoplasmic reticulum membrane] + 1-acylglycerophosphoethanolamine (18:0) [endoplasmic reticulum membrane] | several | - | LRO1 [YNR008W] | -
r_2923_REVNo1: PE (1-18:1, 2-18:1) diacylglycerol (1-16:0, 2-18:1) acyltransferase, ER membrane (reversible) (No1) | triglyceride (1-16:0, 2-18:1, 3-18:1) [endoplasmic reticulum membrane] + 1-acylglycerophosphoethanolamine (18:1) [endoplasmic reticulum membrane] + 0.080221 prot_P40345 [cytoplasm] => diglyceride (1-16:0, 2-18:1) [endoplasmic reticulum membrane] + phosphatidylethanolamine (1-18:1, 2-18:1) [endoplasmic reticulum membrane] | several | - | LRO1 [YNR008W] | -
r_2923No1: PE (1-18:1, 2-18:1) diacylglycerol (1-16:0, 2-18:1) acyltransferase, ER membrane (No1) | diglyceride (1-16:0, 2-18:1) [endoplasmic reticulum membrane] + phosphatidylethanolamine (1-18:1, 2-18:1) [endoplasmic reticulum membrane] + 0.080221 prot_P40345 [cytoplasm] => triglyceride (1-16:0, 2-18:1, 3-18:1) [endoplasmic reticulum membrane] + 1-acylglycerophosphoethanolamine (18:1) [endoplasmic reticulum membrane] | several | - | LRO1 [YNR008W] | -
r_2984_REVNo1: PC (1-16:0, 2-18:1) diacylglycerol (1-16:0, 2-18:1) acyltransferase, ER membrane (reversible) (No1) | triglyceride (1-16:0, 2-18:1, 3-18:1) [endoplasmic reticulum membrane] + 1-acylglycerophosphocholine (16:0) [endoplasmic reticulum membrane] + 0.080221 prot_P40345 [cytoplasm] => diglyceride (1-16:0, 2-18:1) [endoplasmic reticulum membrane] + phosphatidylcholine (1-16:0, 2-18:1) [endoplasmic reticulum membrane] | several | - | LRO1 [YNR008W] | -
r_2980No1: PC (1-16:0, 2-16:1) diacylglycerol (1-16:0, 2-18:1) acyltransferase, ER membrane (No1) | diglyceride (1-16:0, 2-18:1) [endoplasmic reticulum membrane] + phosphatidylcholine (1-16:0, 2-16:1) [endoplasmic reticulum membrane] + 0.080221 prot_P40345 [cytoplasm] => triglyceride (1-16:0, 2-18:1, 3-16:1) [endoplasmic reticulum membrane] + 1-acylglycerophosphocholine (16:0) [endoplasmic reticulum membrane] | several | - | LRO1 [YNR008W] | -
r_2982_REVNo1: PC (1-18:0, 2-16:1) diacylglycerol (1-16:0, 2-18:1) acyltransferase, ER membrane (reversible) (No1) | triglyceride (1-16:0, 2-18:1, 3-16:1) [endoplasmic reticulum membrane] + 1-acylglycerophosphocholine (18:0) [endoplasmic reticulum membrane] + 0.080221 prot_P40345 [cytoplasm] => diglyceride (1-16:0, 2-18:1) [endoplasmic reticulum membrane] + phosphatidylcholine (1-18:0, 2-16:1) [endoplasmic reticulum membrane] | several | - | LRO1 [YNR008W] | -
r_2981No1: PC (1-16:1, 2-16:1) diacylglycerol (1-16:0, 2-18:1) acyltransferase, ER membrane (No1) | diglyceride (1-16:0, 2-18:1) [endoplasmic reticulum membrane] + phosphatidylcholine (1-16:1, 2-16:1) [endoplasmic reticulum membrane] + 0.080221 prot_P40345 [cytoplasm] => triglyceride (1-16:0, 2-18:1, 3-16:1) [endoplasmic reticulum membrane] + 1-acylglycerophosphocholine (16:1) [endoplasmic reticulum membrane] | several | - | LRO1 [YNR008W] | -
r_2983_REVNo1: PC (1-18:1, 2-16:1) diacylglycerol (1-16:0, 2-18:1) acyltransferase, ER membrane (reversible) (No1) | triglyceride (1-16:0, 2-18:1, 3-16:1) [endoplasmic reticulum membrane] + 1-acylglycerophosphocholine (18:1) [endoplasmic reticulum membrane] + 0.080221 prot_P40345 [cytoplasm] => diglyceride (1-16:0, 2-18:1) [endoplasmic reticulum membrane] + phosphatidylcholine (1-18:1, 2-16:1) [endoplasmic reticulum membrane] | several | - | LRO1 [YNR008W] | -
r_2982No1: PC (1-18:0, 2-16:1) diacylglycerol (1-16:0, 2-18:1) acyltransferase, ER membrane (No1) | diglyceride (1-16:0, 2-18:1) [endoplasmic reticulum membrane] + phosphatidylcholine (1-18:0, 2-16:1) [endoplasmic reticulum membrane] + 0.080221 prot_P40345 [cytoplasm] => triglyceride (1-16:0, 2-18:1, 3-16:1) [endoplasmic reticulum membrane] + 1-acylglycerophosphocholine (18:0) [endoplasmic reticulum membrane] | several | - | LRO1 [YNR008W] | -
r_2986_REVNo1: PC (1-18:0, 2-18:1) diacylglycerol (1-16:0, 2-18:1) acyltransferase, ER membrane (reversible) (No1) | triglyceride (1-16:0, 2-18:1, 3-18:1) [endoplasmic reticulum membrane] + 1-acylglycerophosphocholine (18:0) [endoplasmic reticulum membrane] + 0.080221 prot_P40345 [cytoplasm] => diglyceride (1-16:0, 2-18:1) [endoplasmic reticulum membrane] + phosphatidylcholine (1-18:0, 2-18:1) [endoplasmic reticulum membrane] | several | - | LRO1 [YNR008W] | -
r_2983No1: PC (1-18:1, 2-16:1) diacylglycerol (1-16:0, 2-18:1) acyltransferase, ER membrane (No1) | diglyceride (1-16:0, 2-18:1) [endoplasmic reticulum membrane] + phosphatidylcholine (1-18:1, 2-16:1) [endoplasmic reticulum membrane] + 0.080221 prot_P40345 [cytoplasm] => triglyceride (1-16:0, 2-18:1, 3-16:1) [endoplasmic reticulum membrane] + 1-acylglycerophosphocholine (18:1) [endoplasmic reticulum membrane] | several | - | LRO1 [YNR008W] | -
r_2987_REVNo1: PC (1-18:1, 2-18:1) diacylglycerol (1-16:0, 2-18:1) acyltransferase, ER membrane (reversible) (No1) | triglyceride (1-16:0, 2-18:1, 3-18:1) [endoplasmic reticulum membrane] + 1-acylglycerophosphocholine (18:1) [endoplasmic reticulum membrane] + 0.080221 prot_P40345 [cytoplasm] => diglyceride (1-16:0, 2-18:1) [endoplasmic reticulum membrane] + phosphatidylcholine (1-18:1, 2-18:1) [endoplasmic reticulum membrane] | several | - | LRO1 [YNR008W] | -
r_2984No1: PC (1-16:0, 2-18:1) diacylglycerol (1-16:0, 2-18:1) acyltransferase, ER membrane (No1) | diglyceride (1-16:0, 2-18:1) [endoplasmic reticulum membrane] + phosphatidylcholine (1-16:0, 2-18:1) [endoplasmic reticulum membrane] + 0.080221 prot_P40345 [cytoplasm] => triglyceride (1-16:0, 2-18:1, 3-18:1) [endoplasmic reticulum membrane] + 1-acylglycerophosphocholine (16:0) [endoplasmic reticulum membrane] | several | - | LRO1 [YNR008W] | -
r_2985_REVNo1: PC (1-16:1, 2-18:1) diacylglycerol (1-16:0, 2-18:1) acyltransferase, ER membrane (reversible) (No1) | triglyceride (1-16:0, 2-18:1, 3-18:1) [endoplasmic reticulum membrane] + 1-acylglycerophosphocholine (16:1) [endoplasmic reticulum membrane] + 0.080221 prot_P40345 [cytoplasm] => diglyceride (1-16:0, 2-18:1) [endoplasmic reticulum membrane] + phosphatidylcholine (1-16:1, 2-18:1) [endoplasmic reticulum membrane] | several | - | LRO1 [YNR008W] | -
r_2985No1: PC (1-16:1, 2-18:1) diacylglycerol (1-16:0, 2-18:1) acyltransferase, ER membrane (No1) | diglyceride (1-16:0, 2-18:1) [endoplasmic reticulum membrane] + phosphatidylcholine (1-16:1, 2-18:1) [endoplasmic reticulum membrane] + 0.080221 prot_P40345 [cytoplasm] => triglyceride (1-16:0, 2-18:1, 3-18:1) [endoplasmic reticulum membrane] + 1-acylglycerophosphocholine (16:1) [endoplasmic reticulum membrane] | several | - | LRO1 [YNR008W] | -
r_2989_REVNo1: PC (1-16:1, 2-16:1) diacylglycerol (1-16:1, 2-18:1) acyltransferase, ER membrane (reversible) (No1) | triglyceride (1-16:1, 2-18:1, 3-16:1) [endoplasmic reticulum membrane] + 1-acylglycerophosphocholine (16:1) [endoplasmic reticulum membrane] + 0.080221 prot_P40345 [cytoplasm] => diglyceride (1-16:1, 2-18:1) [endoplasmic reticulum membrane] + phosphatidylcholine (1-16:1, 2-16:1) [endoplasmic reticulum membrane] | several | - | LRO1 [YNR008W] | -
arm_r_2371: diacylglycerol acyltransferase (1-16:1, 2-18:1, 3-16:0), ER membrane (arm) | palmitoyl-CoA + diglyceride (1-16:1, 2-18:1) => pmet_r_2371 | endoplasmic reticulum membrane | - | ARE1 [YCR048W] or ARE2 [YNR019W] or DGA1 [YOR245C] | -
r_2371No1: diacylglycerol acyltransferase (1-16:1, 2-18:1, 3-16:0), ER membrane (No1) | 2.69e-08 prot_P25628 [cytoplasm] + pmet_r_2371 [endoplasmic reticulum membrane] => CoA [endoplasmic reticulum membrane] + triglyceride (1-16:1, 2-18:1, 3-16:0) [endoplasmic reticulum membrane] | several | - | ARE1 [YCR048W] | -
r_2371No2: diacylglycerol acyltransferase (1-16:1, 2-18:1, 3-16:0), ER membrane (No2) | 2.69e-08 prot_P53629 [cytoplasm] + pmet_r_2371 [endoplasmic reticulum membrane] => CoA [endoplasmic reticulum membrane] + triglyceride (1-16:1, 2-18:1, 3-16:0) [endoplasmic reticulum membrane] | several | - | ARE2 [YNR019W] | -
r_2371No3: diacylglycerol acyltransferase (1-16:1, 2-18:1, 3-16:0), ER membrane (No3) | 0.00030193 prot_Q08650 [cytoplasm] + pmet_r_2371 [endoplasmic reticulum membrane] => CoA [endoplasmic reticulum membrane] + triglyceride (1-16:1, 2-18:1, 3-16:0) [endoplasmic reticulum membrane] | several | - | DGA1 [YOR245C] | -
arm_r_2379: diacylglycerol acyltransferase (1-16:1, 2-18:1, 3-16:1), ER membrane (arm) | palmitoleoyl-CoA(4-) + diglyceride (1-16:1, 2-18:1) => pmet_r_2379 | endoplasmic reticulum membrane | - | ARE1 [YCR048W] or ARE2 [YNR019W] or DGA1 [YOR245C] | -
r_2379No1: diacylglycerol acyltransferase (1-16:1, 2-18:1, 3-16:1), ER membrane (No1) | 2.69e-08 prot_P25628 [cytoplasm] + pmet_r_2379 [endoplasmic reticulum membrane] => CoA [endoplasmic reticulum membrane] + triglyceride (1-16:1, 2-18:1, 3-16:1) [endoplasmic reticulum membrane] | several | - | ARE1 [YCR048W] | -
r_2924_REVNo1: PE (1-16:0, 2-16:1) diacylglycerol (1-16:1, 2-18:1) acyltransferase, ER membrane (reversible) (No1) | triglyceride (1-16:1, 2-18:1, 3-16:1) [endoplasmic reticulum membrane] + 1-acylglycerophosphoethanolamine (16:0) [endoplasmic reticulum membrane] + 0.080221 prot_P40345 [cytoplasm] => diglyceride (1-16:1, 2-18:1) [endoplasmic reticulum membrane] + phosphatidylethanolamine (1-16:0, 2-16:1) [endoplasmic reticulum membrane] | several | - | LRO1 [YNR008W] | -
arm_r_2387: diacylglycerol acyltransferase (1-16:1, 2-18:1, 3-18:0), ER membrane (arm) | stearoyl-CoA + diglyceride (1-16:1, 2-18:1) => pmet_r_2387 | endoplasmic reticulum membrane | - | ARE1 [YCR048W] or ARE2 [YNR019W] or DGA1 [YOR245C] | -
r_2387No1: diacylglycerol acyltransferase (1-16:1, 2-18:1, 3-18:0), ER membrane (No1) | 2.69e-08 prot_P25628 [cytoplasm] + pmet_r_2387 [endoplasmic reticulum membrane] => CoA [endoplasmic reticulum membrane] + triglyceride (1-16:1, 2-18:1, 3-18:0) [endoplasmic reticulum membrane] | several | - | ARE1 [YCR048W] | -
r_2387No2: diacylglycerol acyltransferase (1-16:1, 2-18:1, 3-18:0), ER membrane (No2) | 2.69e-08 prot_P53629 [cytoplasm] + pmet_r_2387 [endoplasmic reticulum membrane] => CoA [endoplasmic reticulum membrane] + triglyceride (1-16:1, 2-18:1, 3-18:0) [endoplasmic reticulum membrane] | several | - | ARE2 [YNR019W] | -
r_2387No3: diacylglycerol acyltransferase (1-16:1, 2-18:1, 3-18:0), ER membrane (No3) | 0.00030193 prot_Q08650 [cytoplasm] + pmet_r_2387 [endoplasmic reticulum membrane] => CoA [endoplasmic reticulum membrane] + triglyceride (1-16:1, 2-18:1, 3-18:0) [endoplasmic reticulum membrane] | several | - | DGA1 [YOR245C] | -
arm_r_2395: diacylglycerol acyltransferase (1-16:1, 2-18:1, 3-18:1), ER membrane (arm) | oleoyl-CoA + diglyceride (1-16:1, 2-18:1) => pmet_r_2395 | endoplasmic reticulum membrane | - | ARE1 [YCR048W] or ARE2 [YNR019W] or DGA1 [YOR245C] | -
r_2395No1: diacylglycerol acyltransferase (1-16:1, 2-18:1, 3-18:1), ER membrane (No1) | 2.69e-08 prot_P25628 [cytoplasm] + pmet_r_2395 [endoplasmic reticulum membrane] => CoA [endoplasmic reticulum membrane] + triglyceride (1-16:1, 2-18:1, 3-18:1) [endoplasmic reticulum membrane] | several | - | ARE1 [YCR048W] | -
r_2928_REVNo1: PE (1-16:0, 2-18:1) diacylglycerol (1-16:1, 2-18:1) acyltransferase, ER membrane (reversible) (No1) | triglyceride (1-16:1, 2-18:1, 3-18:1) [endoplasmic reticulum membrane] + 1-acylglycerophosphoethanolamine (16:0) [endoplasmic reticulum membrane] + 0.080221 prot_P40345 [cytoplasm] => diglyceride (1-16:1, 2-18:1) [endoplasmic reticulum membrane] + phosphatidylethanolamine (1-16:0, 2-18:1) [endoplasmic reticulum membrane] | several | - | LRO1 [YNR008W] | -
r_2924No1: PE (1-16:0, 2-16:1) diacylglycerol (1-16:1, 2-18:1) acyltransferase, ER membrane (No1) | diglyceride (1-16:1, 2-18:1) [endoplasmic reticulum membrane] + phosphatidylethanolamine (1-16:0, 2-16:1) [endoplasmic reticulum membrane] + 0.080221 prot_P40345 [cytoplasm] => triglyceride (1-16:1, 2-18:1, 3-16:1) [endoplasmic reticulum membrane] + 1-acylglycerophosphoethanolamine (16:0) [endoplasmic reticulum membrane] | several | - | LRO1 [YNR008W] | -
r_2925_REVNo1: PE (1-16:1, 2-16:1) diacylglycerol (1-16:1, 2-18:1) acyltransferase, ER membrane (reversible) (No1) | triglyceride (1-16:1, 2-18:1, 3-16:1) [endoplasmic reticulum membrane] + 1-acylglycerophosphoethanolamine (16:1) [endoplasmic reticulum membrane] + 0.080221 prot_P40345 [cytoplasm] => diglyceride (1-16:1, 2-18:1) [endoplasmic reticulum membrane] + phosphatidylethanolamine (1-16:1, 2-16:1) [endoplasmic reticulum membrane] | several | - | LRO1 [YNR008W] | -
r_2925No1: PE (1-16:1, 2-16:1) diacylglycerol (1-16:1, 2-18:1) acyltransferase, ER membrane (No1) | diglyceride (1-16:1, 2-18:1) [endoplasmic reticulum membrane] + phosphatidylethanolamine (1-16:1, 2-16:1) [endoplasmic reticulum membrane] + 0.080221 prot_P40345 [cytoplasm] => triglyceride (1-16:1, 2-18:1, 3-16:1) [endoplasmic reticulum membrane] + 1-acylglycerophosphoethanolamine (16:1) [endoplasmic reticulum membrane] | several | - | LRO1 [YNR008W] | -
r_2926_REVNo1: PE (1-18:0, 2-16:1) diacylglycerol (1-16:1, 2-18:1) acyltransferase, ER membrane (reversible) (No1) | triglyceride (1-16:1, 2-18:1, 3-16:1) [endoplasmic reticulum membrane] + 1-acylglycerophosphoethanolamine (18:0) [endoplasmic reticulum membrane] + 0.080221 prot_P40345 [cytoplasm] => diglyceride (1-16:1, 2-18:1) [endoplasmic reticulum membrane] + phosphatidylethanolamine (1-18:0, 2-16:1) [endoplasmic reticulum membrane] | several | - | LRO1 [YNR008W] | -
r_2926No1: PE (1-18:0, 2-16:1) diacylglycerol (1-16:1, 2-18:1) acyltransferase, ER membrane (No1) | diglyceride (1-16:1, 2-18:1) [endoplasmic reticulum membrane] + phosphatidylethanolamine (1-18:0, 2-16:1) [endoplasmic reticulum membrane] + 0.080221 prot_P40345 [cytoplasm] => triglyceride (1-16:1, 2-18:1, 3-16:1) [endoplasmic reticulum membrane] + 1-acylglycerophosphoethanolamine (18:0) [endoplasmic reticulum membrane] | several | - | LRO1 [YNR008W] | -
r_2927_REVNo1: PE (1-18:1, 2-16:1) diacylglycerol (1-16:1, 2-18:1) acyltransferase, ER membrane (reversible) (No1) | triglyceride (1-16:1, 2-18:1, 3-16:1) [endoplasmic reticulum membrane] + 1-acylglycerophosphoethanolamine (18:1) [endoplasmic reticulum membrane] + 0.080221 prot_P40345 [cytoplasm] => diglyceride (1-16:1, 2-18:1) [endoplasmic reticulum membrane] + phosphatidylethanolamine (1-18:1, 2-16:1) [endoplasmic reticulum membrane] | several | - | LRO1 [YNR008W] | -
r_2927No1: PE (1-18:1, 2-16:1) diacylglycerol (1-16:1, 2-18:1) acyltransferase, ER membrane (No1) | diglyceride (1-16:1, 2-18:1) [endoplasmic reticulum membrane] + phosphatidylethanolamine (1-18:1, 2-16:1) [endoplasmic reticulum membrane] + 0.080221 prot_P40345 [cytoplasm] => triglyceride (1-16:1, 2-18:1, 3-16:1) [endoplasmic reticulum membrane] + 1-acylglycerophosphoethanolamine (18:1) [endoplasmic reticulum membrane] | several | - | LRO1 [YNR008W] | -
r_2988_REVNo1: PC (1-16:0, 2-16:1) diacylglycerol (1-16:1, 2-18:1) acyltransferase, ER membrane (reversible) (No1) | triglyceride (1-16:1, 2-18:1, 3-16:1) [endoplasmic reticulum membrane] + 1-acylglycerophosphocholine (16:0) [endoplasmic reticulum membrane] + 0.080221 prot_P40345 [cytoplasm] => diglyceride (1-16:1, 2-18:1) [endoplasmic reticulum membrane] + phosphatidylcholine (1-16:0, 2-16:1) [endoplasmic reticulum membrane] | several | - | LRO1 [YNR008W] | -
r_2928No1: PE (1-16:0, 2-18:1) diacylglycerol (1-16:1, 2-18:1) acyltransferase, ER membrane (No1) | diglyceride (1-16:1, 2-18:1) [endoplasmic reticulum membrane] + phosphatidylethanolamine (1-16:0, 2-18:1) [endoplasmic reticulum membrane] + 0.080221 prot_P40345 [cytoplasm] => triglyceride (1-16:1, 2-18:1, 3-18:1) [endoplasmic reticulum membrane] + 1-acylglycerophosphoethanolamine (16:0) [endoplasmic reticulum membrane] | several | - | LRO1 [YNR008W] | -
r_2929_REVNo1: PE (1-16:1, 2-18:1) diacylglycerol (1-16:1, 2-18:1) acyltransferase, ER membrane (reversible) (No1) | triglyceride (1-16:1, 2-18:1, 3-18:1) [endoplasmic reticulum membrane] + 1-acylglycerophosphoethanolamine (16:1) [endoplasmic reticulum membrane] + 0.080221 prot_P40345 [cytoplasm] => diglyceride (1-16:1, 2-18:1) [endoplasmic reticulum membrane] + phosphatidylethanolamine (1-16:1, 2-18:1) [endoplasmic reticulum membrane] | several | - | LRO1 [YNR008W] | -
r_2929No1: PE (1-16:1, 2-18:1) diacylglycerol (1-16:1, 2-18:1) acyltransferase, ER membrane (No1) | diglyceride (1-16:1, 2-18:1) [endoplasmic reticulum membrane] + phosphatidylethanolamine (1-16:1, 2-18:1) [endoplasmic reticulum membrane] + 0.080221 prot_P40345 [cytoplasm] => triglyceride (1-16:1, 2-18:1, 3-18:1) [endoplasmic reticulum membrane] + 1-acylglycerophosphoethanolamine (16:1) [endoplasmic reticulum membrane] | several | - | LRO1 [YNR008W] | -
r_2930_REVNo1: PE (1-18:0, 2-18:1) diacylglycerol (1-16:1, 2-18:1) acyltransferase, ER membrane (reversible) (No1) | triglyceride (1-16:1, 2-18:1, 3-18:1) [endoplasmic reticulum membrane] + 1-acylglycerophosphoethanolamine (18:0) [endoplasmic reticulum membrane] + 0.080221 prot_P40345 [cytoplasm] => diglyceride (1-16:1, 2-18:1) [endoplasmic reticulum membrane] + phosphatidylethanolamine (1-18:0, 2-18:1) [endoplasmic reticulum membrane] | several | - | LRO1 [YNR008W] | -
r_2930No1: PE (1-18:0, 2-18:1) diacylglycerol (1-16:1, 2-18:1) acyltransferase, ER membrane (No1) | diglyceride (1-16:1, 2-18:1) [endoplasmic reticulum membrane] + phosphatidylethanolamine (1-18:0, 2-18:1) [endoplasmic reticulum membrane] + 0.080221 prot_P40345 [cytoplasm] => triglyceride (1-16:1, 2-18:1, 3-18:1) [endoplasmic reticulum membrane] + 1-acylglycerophosphoethanolamine (18:0) [endoplasmic reticulum membrane] | several | - | LRO1 [YNR008W] | -
r_2931_REVNo1: PE (1-18:1, 2-18:1) diacylglycerol (1-16:1, 2-18:1) acyltransferase, ER membrane (reversible) (No1) | triglyceride (1-16:1, 2-18:1, 3-18:1) [endoplasmic reticulum membrane] + 1-acylglycerophosphoethanolamine (18:1) [endoplasmic reticulum membrane] + 0.080221 prot_P40345 [cytoplasm] => diglyceride (1-16:1, 2-18:1) [endoplasmic reticulum membrane] + phosphatidylethanolamine (1-18:1, 2-18:1) [endoplasmic reticulum membrane] | several | - | LRO1 [YNR008W] | -
r_2931No1: PE (1-18:1, 2-18:1) diacylglycerol (1-16:1, 2-18:1) acyltransferase, ER membrane (No1) | diglyceride (1-16:1, 2-18:1) [endoplasmic reticulum membrane] + phosphatidylethanolamine (1-18:1, 2-18:1) [endoplasmic reticulum membrane] + 0.080221 prot_P40345 [cytoplasm] => triglyceride (1-16:1, 2-18:1, 3-18:1) [endoplasmic reticulum membrane] + 1-acylglycerophosphoethanolamine (18:1) [endoplasmic reticulum membrane] | several | - | LRO1 [YNR008W] | -
r_2992_REVNo1: PC (1-16:0, 2-18:1) diacylglycerol (1-16:1, 2-18:1) acyltransferase, ER membrane (reversible) (No1) | triglyceride (1-16:1, 2-18:1, 3-18:1) [endoplasmic reticulum membrane] + 1-acylglycerophosphocholine (16:0) [endoplasmic reticulum membrane] + 0.080221 prot_P40345 [cytoplasm] => diglyceride (1-16:1, 2-18:1) [endoplasmic reticulum membrane] + phosphatidylcholine (1-16:0, 2-18:1) [endoplasmic reticulum membrane] | several | - | LRO1 [YNR008W] | -
r_2988No1: PC (1-16:0, 2-16:1) diacylglycerol (1-16:1, 2-18:1) acyltransferase, ER membrane (No1) | diglyceride (1-16:1, 2-18:1) [endoplasmic reticulum membrane] + phosphatidylcholine (1-16:0, 2-16:1) [endoplasmic reticulum membrane] + 0.080221 prot_P40345 [cytoplasm] => triglyceride (1-16:1, 2-18:1, 3-16:1) [endoplasmic reticulum membrane] + 1-acylglycerophosphocholine (16:0) [endoplasmic reticulum membrane] | several | - | LRO1 [YNR008W] | -
r_2990_REVNo1: PC (1-18:0, 2-16:1) diacylglycerol (1-16:1, 2-18:1) acyltransferase, ER membrane (reversible) (No1) | triglyceride (1-16:1, 2-18:1, 3-16:1) [endoplasmic reticulum membrane] + 1-acylglycerophosphocholine (18:0) [endoplasmic reticulum membrane] + 0.080221 prot_P40345 [cytoplasm] => diglyceride (1-16:1, 2-18:1) [endoplasmic reticulum membrane] + phosphatidylcholine (1-18:0, 2-16:1) [endoplasmic reticulum membrane] | several | - | LRO1 [YNR008W] | -
r_2989No1: PC (1-16:1, 2-16:1) diacylglycerol (1-16:1, 2-18:1) acyltransferase, ER membrane (No1) | diglyceride (1-16:1, 2-18:1) [endoplasmic reticulum membrane] + phosphatidylcholine (1-16:1, 2-16:1) [endoplasmic reticulum membrane] + 0.080221 prot_P40345 [cytoplasm] => triglyceride (1-16:1, 2-18:1, 3-16:1) [endoplasmic reticulum membrane] + 1-acylglycerophosphocholine (16:1) [endoplasmic reticulum membrane] | several | - | LRO1 [YNR008W] | -
r_2991_REVNo1: PC (1-18:1, 2-16:1) diacylglycerol (1-16:1, 2-18:1) acyltransferase, ER membrane (reversible) (No1) | triglyceride (1-16:1, 2-18:1, 3-16:1) [endoplasmic reticulum membrane] + 1-acylglycerophosphocholine (18:1) [endoplasmic reticulum membrane] + 0.080221 prot_P40345 [cytoplasm] => diglyceride (1-16:1, 2-18:1) [endoplasmic reticulum membrane] + phosphatidylcholine (1-18:1, 2-16:1) [endoplasmic reticulum membrane] | several | - | LRO1 [YNR008W] | -
r_2990No1: PC (1-18:0, 2-16:1) diacylglycerol (1-16:1, 2-18:1) acyltransferase, ER membrane (No1) | diglyceride (1-16:1, 2-18:1) [endoplasmic reticulum membrane] + phosphatidylcholine (1-18:0, 2-16:1) [endoplasmic reticulum membrane] + 0.080221 prot_P40345 [cytoplasm] => triglyceride (1-16:1, 2-18:1, 3-16:1) [endoplasmic reticulum membrane] + 1-acylglycerophosphocholine (18:0) [endoplasmic reticulum membrane] | several | - | LRO1 [YNR008W] | -